A KEGG organism pathway
Organism: Salmonella enterica subsp. enterica serovar Typhimurium DT104 (Prokaryotes > Bacteria > Enterobacteria > Salmonella)
Projected from a reference pathway through KEGG orthologs, so not all of it need apply to this organism.

[Genes]
* nudH (DT104_30001): dinucleoside polyphosphate hydrolase [K08311; EC 3.6.1.-]
* ams (DT104_11641): ribonuclease E [K08300; EC 3.1.26.12]
* rhlB (DT104_39331): putative ATP-dependent RNA helicase [K03732; EC 5.6.2.7]
* eno (DT104_29501): Enolase [K01689; EC 4.2.1.11]
* pnp (DT104_32771): polynucleotide phosphorylase [K00962; EC 2.7.7.8]
* rhlE (DT104_08361): putative ATP-dependent RNA helicase rhlE [K11927; EC 5.6.2.7]
* rnr (DT104_43561): ribonuclease R (RNase R) [K12573; EC 3.1.13.1]
* DT104_32751: ATP-dependent RNA helicase (dead-box protein) [K05592; EC 5.6.2.7]
* recQ (DT104_39721): ATP-dependent DNA helicase [K03654; EC 5.6.2.4]
* rho (DT104_39351): transcription termination factor [K03628]
* pfkA (DT104_40711): 6-phosphofructokinase [K00850; EC 2.7.1.11]
* dnaK (DT104_00111): DnaK protein (heat shock protein 70) [K04043]
* groEL (DT104_43231): GroEL protein [K04077; EC 5.6.1.7]
* hfQ (DT104_43501): host factor-I protein(HF-I) [K03666]
* ppk (DT104_25531): Polyphosphate kinase [K00937; EC 2.7.4.1]
* pcnB (DT104_01891): poly(A) polymerase [K00970; EC 2.7.7.19]

Name of this pathway: RNA degradation - Salmonella enterica subsp. enterica serovar Typhimurium DT104
KEGG pathway send03018
Class: Genetic Information Processing > Folding, sorting and degradation
